One subsystem of filtered-Reactions.tbl (DriesClose/Validation-PaRMMoSaHN), a genome-scale metabolic model of an organism or community that the file does not name: 12 reactions and 2 genes.

1. L-cysteinylglycine dipeptidase, EC 3.4.13.18
   H2O + Cys-Gly -> L-Cysteine + Glycine  (cytosol)
   Genes: OCPOBL_06375 or OCPOBL_18560

2. Nalpha-(beta-alanyl)-L-histidine hydrolase, EC 3.4.13.18
   H2O + Carnosine <-> beta-Alanine + L-Histidine  (cytosol)
   Genes: OCPOBL_06375 or OCPOBL_18560

3. alpha-Aminobutyryl histidine hydrolase, EC 3.4.13.18
   H2O + Homocarnosine <-> L-Histidine + GABA  (cytosol)
   Genes: OCPOBL_06375 or OCPOBL_18560

4. L-alanyl-gamma-L-glutamate peptidase, EC 3.4.13.18
   H2O + L-alanine-L-glutamate <-> L-Glutamate + L-Alanine  (cytosol)
   Genes: OCPOBL_06375 or OCPOBL_18560

5. aminopeptidase, EC 3.4.13.18
   H2O + ala-L-asp-L -> L-Alanine + L-Aspartate  (cytosol)
   Genes: OCPOBL_06375 or OCPOBL_18560

6. aminopeptidase, EC 3.4.13.18
   H2O + Gly-Met -> L-Methionine + Glycine  (cytosol)
   Genes: OCPOBL_06375 or OCPOBL_18560

7. aminopeptidase, EC 3.4.13.18
   H2O + gly-asp-L -> L-Aspartate + Glycine  (cytosol)
   Genes: OCPOBL_06375 or OCPOBL_18560

8. aminopeptidase, EC 3.4.13.18
   H2O + Ala-Gln -> L-Glutamine + L-Alanine  (cytosol)
   Genes: OCPOBL_06375 or OCPOBL_18560

9. aminopeptidase, EC 3.4.13.18
   H2O + L-alanylglycine -> L-Alanine + Glycine  (cytosol)
   Genes: OCPOBL_06375 or OCPOBL_18560

10. aminopeptidase, EC 3.4.13.18
   H2O + Ala-His -> L-Alanine + L-Histidine  (cytosol)
   Genes: OCPOBL_06375 or OCPOBL_18560

11. aminopeptidase, EC 3.4.13.18
   H2O + Ala-Leu -> L-Alanine + L-Leucine  (cytosol)
   Genes: OCPOBL_06375 or OCPOBL_18560

12. aminopeptidase, EC 3.4.13.18
   H2O + Gly-Gln -> L-Glutamine + Glycine  (cytosol)
   Genes: OCPOBL_06375 or OCPOBL_18560

Genes: OCPOBL_06375, OCPOBL_18560

Subsystem: glutathione degradation (DUG pathway-yeast)